Organism: Homo sapiens
Category: Metabolite Pathway / Metabolic

Summary
A triglyceride (TG, triacylglycerol, TAG, or triacylglyceride) is an ester derived from glycerol and three fatty acids. Triglycerides are the main constituents of body fat in humans and other animals, as well as vegetable fat. They are also present in the blood to enable the bidirectional transference of adipose fat and blood glucose from the liver, and are a major component of human skin oils. (Wikipedia) De novo biosynthesis of triglycerides is also known as the phosphatidic acid pathway, and it is mainly associated with the liver and adipose tissue. All membrane-localized enzymes are coloured dark green in the image. First, dihydroxyacetone phosphate (or glycerone phosphate) from glycolysis is used by the cytosolic enzyme glycerol-3-phosphate dehydrogenase [NAD(+)] to synthesize sn-glycerol 3-phosphate. Second, the mitochondrial outer membrane enzyme glycerol-3-phosphate acyltransferase esterifies an acyl-group to the sn-1 position of sn-glycerol 3-phosphate to form 1-acyl-sn-glycerol 3-phosphate (lysophosphatidic acid or LPA). The next three steps are localized to the endoplasmic reticulum membrane. The enzyme 1-acyl-sn-glycerol-3-phosphate acyltransferase converts LPA into phosphatidic acid (1,2-diacyl-sn-glycerol 3-phosphate) by esterifying an acyl-group to the sn-2 position of the glycerol backbone. Next, magnesium-dependent phosphatidate phosphatase catalyzes the conversion of phosphatidic acid into diacylglycerol. Last, the enzyme diacylglycerol O-acyltransferase synthesizes triacylglycerol from diacylglycerol and a fatty acyl-CoA.

Proteins
Glycerol-3-phosphate acyltransferase 1, mitochondrial (GPAM, Q9HCL2); Glycerol-3-phosphate dehydrogenase [NAD(+)], cytoplasmic (GPD1, P21695); 1-acyl-sn-glycerol-3-phosphate acyltransferase alpha (AGPAT1, Q99943); Diacylglycerol O-acyltransferase 1 (DGAT1, O75907); Phosphatidate phosphatase LPIN1 (LPIN1, Q14693)

Metabolites
Arachidonyl-CoA; Coenzyme A; DG(14:1(9Z)/20:4(5Z,8Z,11Z,14Z)/0:0); Dihydroxyacetone phosphate; Glycerol 3-phosphate; Hydrogen Ion; LPA(14:1(9Z)/0:0); Myristoleoyl-CoA; NAD; NADH; PA(14:1(9Z)/20:4(5Z,8Z,11Z,14Z)); Phosphate; TG(14:1(9Z)/20:4(5Z,8Z,11Z,14Z)/18:3(6Z,9Z,12Z)); Water; gamma-Linolenoyl-CoA

Steps
1. NADH + Dihydroxyacetone phosphate + Hydrogen Ion => NAD + Glycerol 3-phosphate; catalysed by Glycerol-3-phosphate dehydrogenase [NAD(+)], cytoplasmic (GPD1)
2. Myristoleoyl-CoA + Glycerol 3-phosphate => Coenzyme A + LPA(14:1(9Z)/0:0); catalysed by Glycerol-3-phosphate acyltransferase 1, mitochondrial (GPAM)
3. Arachidonyl-CoA + LPA(14:1(9Z)/0:0) => Coenzyme A + PA(14:1(9Z)/20:4(5Z,8Z,11Z,14Z)); catalysed by 1-acyl-sn-glycerol-3-phosphate acyltransferase alpha (AGPAT1)
4. Water + PA(14:1(9Z)/20:4(5Z,8Z,11Z,14Z)) => DG(14:1(9Z)/20:4(5Z,8Z,11Z,14Z)/0:0) + Phosphate; catalysed by Phosphatidate phosphatase LPIN1 (LPIN1)
5. gamma-Linolenoyl-CoA + DG(14:1(9Z)/20:4(5Z,8Z,11Z,14Z)/0:0) => Coenzyme A + TG(14:1(9Z)/20:4(5Z,8Z,11Z,14Z)/18:3(6Z,9Z,12Z)); catalysed by Diacylglycerol O-acyltransferase 1 (DGAT1)

Linked pathways
Glycolysis via Dihydroxyacetone phosphate

References
PMID 18238778, PMID 21873652, PMID 16214399, PMID 8944226, PMID 24549054, PMID 7772607, PMID 14702039, PMID 17974005

Pathway: De Novo Triacylglycerol Biosynthesis TG(14:1(9Z)/20:4(5Z,8Z,11Z,14Z)/18:3(6Z,9Z,12Z)) (SMP0020989, PW021864)